# De Novo Triacylglycerol Biosynthesis TG(16:0/24:1(15Z)/22:5(7Z,10Z,13Z,16Z,19Z)) (SMP0151987)

Organism: Bos taurus
Category: Metabolite Pathway / Metabolic
Propagated by homology from SMP0017948

## Summary
A triglyceride (TG, triacylglycerol, TAG, or triacylglyceride) is an ester derived from glycerol and three fatty acids. Triglycerides are the main constituents of body fat in humans and other animals, as well as vegetable fat. They are also present in the blood to enable the bidirectional transference of adipose fat and blood glucose from the liver, and are a major component of human skin oils. (Wikipedia) De novo biosynthesis of triglycerides is also known as the phosphatidic acid pathway, and it is mainly associated with the liver and adipose tissue. All membrane-localized enzymes are coloured dark green in the image. First, dihydroxyacetone phosphate (or glycerone phosphate) from glycolysis is used by the cytosolic enzyme glycerol-3-phosphate dehydrogenase [NAD(+)] to synthesize sn-glycerol 3-phosphate. Second, the mitochondrial outer membrane enzyme glycerol-3-phosphate acyltransferase esterifies an acyl-group to the sn-1 position of sn-glycerol 3-phosphate to form 1-acyl-sn-glycerol 3-phosphate (lysophosphatidic acid or LPA). The next three steps are localized to the endoplasmic reticulum membrane. The enzyme 1-acyl-sn-glycerol-3-phosphate acyltransferase converts LPA into phosphatidic acid (1,2-diacyl-sn-glycerol 3-phosphate) by esterifying an acyl-group to the sn-2 position of the glycerol backbone. Next, magnesium-dependent phosphatidate phosphatase catalyzes the conversion of phosphatidic acid into diacylglycerol. Last, the enzyme diacylglycerol O-acyltransferase synthesizes triacylglycerol from diacylglycerol and a fatty acyl-CoA.

## Reactions among these elements
1. Dihydroxyacetone phosphate + NADH => Glycerol 3-phosphate + NAD; enzyme: Glycerol-3-phosphate dehydrogenase [NAD(+)], cytoplasmic (GPD1)
2. LysoPA(16:0/0:0) + Nervonoyl-CoA => Coenzyme A + PA(16:0/24:1(15Z)); enzyme: 1-Acyl-sn-glycerol-3-phosphate acyltransferase (AGPAT1)
3. PA(16:0/24:1(15Z)) + Water => DG(16:0/24:1(15Z)/0:0) + Phosphate; enzyme: Phosphatidate phosphatase
4. DG(16:0/24:1(15Z)/0:0) + Clupanodonoyl-CoA => TG(16:0/24:1(15Z)/22:5(7Z,10Z,13Z,16Z,19Z)) + Coenzyme A; enzyme: Diacylglycerol O-acyltransferase

## Proteins
Glycerol-3-phosphate dehydrogenase [NAD(+)], cytoplasmic (GPD1, Q5EA88)

## Metabolites
Clupanodonoyl-CoA; Coenzyme A; DG(16:0/24:1(15Z)/0:0); Dihydroxyacetone phosphate; Glycerol 3-phosphate; Hydrogen Ion; LysoPA(16:0/0:0); NAD; NADH; Nervonoyl-CoA; PA(16:0/24:1(15Z)); Phosphate; TG(16:0/24:1(15Z)/22:5(7Z,10Z,13Z,16Z,19Z)); Water

## References
PMID 16305752, PMID 16276094, PMID 11860120, PMID 19393038, PMID 11827942, PMID 12077321